Pseudomonas putida KT2440 (matthiaskoenig/cy3sbml), a genome-scale metabolic model of Pseudomonas putida KT2440: subsystems with one or two reactions

- 5-amino-1-(5-phospho-D-ribosyl)imidazole + H2O + NAD+ -> 4-Amino-2-methyl-5-phosphomethylpyrimidine + 2 Formate + 3 H+ + NADH in the cytosol. 4-amino-2-methyl-5-phosphomethylpyrimidine synthetase, encoded by thiC [PP_4922].
- 4-Amino-5-hydroxymethyl-2-methylpyrimidine + ATP -> 4-Amino-2-methyl-5-phosphomethylpyrimidine + ADP + H+ in the cytosol. Hydroxymethylpyrimidine kinase (ATP) (EC 2.7.1.49), encoded by thiD [PP_4782].
Subsystem: Thiamine Metabolism

- 2 Hydrogen peroxide -> 2 H2O + O2 in the cytosol. Catalase (EC 1.11.1.21, 1.11.1.6), encoded by PP_2887 or katA [PP_0481] or katE [PP_0115].
Subsystem: Other

- 2 Formaldehyde + 2 Ferrocytochrome c + O2 -> 2 Cytochrome c + 2 Formate + 4 H+ in the cytosol. FALDDH, encoded by qedH [PP_2674].
- Formate + NAD+ -> CO2 + NADH in the cytosol. Formate dehydrogenase (EC 1.2.1.2), encoded by (PP_0492 and PP_0490 and PP_0491) or (PP_2183 and PP_2186 and PP_2185 and PP_2184).
Subsystem: Methane Metabolism

- D-Fructose [extracellular space] + Phosphoenolpyruvate [cytosol] -> D-Fructose 1-phosphate [cytosol] + Pyruvate [cytosol]. D-fructose transport via PEP:Pyr PTS, encoded by fruB [PP_0793] and fruA [PP_0795].
- ATP + D-Fructose 1-phosphate <-> ADP + D-Fructose 1,6-bisphosphate + H+ in the cytosol. Fructose-1-phosphate kinase (EC 2.7.1.56), encoded by fruK [PP_0794].
Subsystem: Fructose Metabolism

- L-Glutamine + H2O + 5-Phospho-alpha-D-ribose 1-diphosphate -> L-Glutamate + Diphosphate + 5-Phospho-beta-D-ribosylamine in the cytosol. Glutamine phosphoribosyldiphosphate amidotransferase (EC 2.4.2.14), encoded by purF [PP_2000].
Subsystem: Purine metabolism

- 2 Reduced glutathione + Hydrogen peroxide <-> Oxidized glutathione + 2 H2O in the cytosol. Glutathione peridoxase (EC 1.11.1.9), encoded by PP_1686 or PP_1874 or PP_0777.
Subsystem: Glutathione Metabolism

- D-Lactate + NAD+ <-> H+ + NADH + Pyruvate in the cytosol. D-lactate dehydrogenase (EC 1.1.1.28), encoded by ldhA [PP_1649].
- L-Lactate + Ubiquinone-8 -> Pyruvate + Ubiquinol-8 in the cytosol. L-Lactate dehydrogenase (ubiquinone) (EC 1.1.2.3), encoded by lldD [PP_4736].
Subsystem: Pyruvate Met

- H+ + NADPH + Ubiquinone-8 -> NADP+ + Ubiquinol-8 in the cytosol. NADPH Quinone Reductase (Ubiquinone-8), encoded by qor-2 [PP_3606] or qor-1 [PP_0072].
Subsystem: others

- L-Allo-threonine <-> Acetaldehyde + Glycine in the cytosol. L-allo-Threonine Aldolase, encoded by PP_0321.
Subsystem: Glycine and Serine Metabolism

- L-Alanine + ATP + UDP-N-acetylmuramate -> ADP + H+ + Phosphate + UDP-N-acetylmuramoyl-L-alanine in the cytosol. UDP-N-acetylmuramoyl-L-alanine synthetase (EC 6.3.2.8), encoded by murC [PP_1338].
Subsystem: Glutamate metabolism